# Biosynthesis of nucleotide sugars - Curtobacterium sp. C1
KEGG pathway curz01250
Organism: Curtobacterium sp. C1 (Prokaryotes > Bacteria > Actinomycetota > Curtobacterium)
Projected from a reference pathway through KEGG orthologs, so not all of it need apply to this organism.
Only part of this genome's gene assignments is listed here.
Class: Pathway map

## UDP-MurNAc biosynthesis, Fru-6P => UDP-MurNAc (module M00995, complete in this genome)
1) D-Fructose 6-phosphate => D-Glucosamine 6-phosphate. L-Glutamine + D-Fructose 6-phosphate <=> L-Glutamate + D-Glucosamine 6-phosphate (R00768, EC 2.6.1.16). Catalysed by glutamine---fructose-6-phosphate transaminase (isomerizing): glmS (LQK89_09850), glmS (LQK89_15440).
2) D-Glucosamine 6-phosphate => alpha-D-Glucosamine 1-phosphate. alpha-D-Glucosamine 1-phosphate <=> D-Glucosamine 6-phosphate (R02060, EC 5.4.2.10). Catalysed by phosphoglucosamine mutase: glmM (LQK89_15455).
3) alpha-D-Glucosamine 1-phosphate => N-Acetyl-alpha-D-glucosamine 1-phosphate. Acetyl-CoA + alpha-D-Glucosamine 1-phosphate <=> CoA + N-Acetyl-alpha-D-glucosamine 1-phosphate (R05332, EC 2.3.1.157). Catalysed by bifunctional UDP-N-acetylglucosamine pyrophosphorylase / glucosamine-1-phosphate N-acetyltransferase: glmU (LQK89_03750).
4) N-Acetyl-alpha-D-glucosamine 1-phosphate => UDP-N-acetyl-alpha-D-glucosamine. UTP + N-Acetyl-alpha-D-glucosamine 1-phosphate <=> Diphosphate + UDP-N-acetyl-alpha-D-glucosamine (R00416, EC 2.7.7.23). Catalysed by bifunctional UDP-N-acetylglucosamine pyrophosphorylase / glucosamine-1-phosphate N-acetyltransferase: glmU.
5) UDP-N-acetyl-alpha-D-glucosamine => UDP-N-acetyl-3-(1-carboxyvinyl)-D-glucosamine. Phosphoenolpyruvate + UDP-N-acetyl-alpha-D-glucosamine <=> UDP-N-acetyl-3-(1-carboxyvinyl)-D-glucosamine + Orthophosphate (R00660, EC 2.5.1.7). Catalysed by UDP-N-acetylglucosamine 1-carboxyvinyltransferase: LQK89_08065.
6) UDP-N-acetyl-3-(1-carboxyvinyl)-D-glucosamine => UDP-N-acetylmuramate. Reaction R03191 or R03192.

## dTDP-L-Rha biosynthesis, Glc-1P => dTDP-L-Rha (module M00793, complete in this genome)
1) D-Glucose 1-phosphate => dTDP-glucose. dTTP + D-Glucose 1-phosphate <=> Diphosphate + dTDP-glucose (R02328, EC 2.7.7.24). Catalysed by glucose-1-phosphate thymidylyltransferase: rfbA (LQK89_10690).
2) dTDP-glucose => dTDP-4-oxo-6-deoxy-D-glucose. dTDP-glucose <=> dTDP-4-oxo-6-deoxy-D-glucose + H2O (R06513, EC 4.2.1.46). Catalysed by dTDP-glucose 4,6-dehydratase: rfbB (LQK89_10715).
3) dTDP-4-oxo-6-deoxy-D-glucose => dTDP-4-dehydro-beta-L-rhamnose. Reaction R06514.
4) dTDP-4-dehydro-beta-L-rhamnose => dTDP-L-rhamnose. dTDP-L-rhamnose + NADP+ <=> dTDP-4-dehydro-beta-L-rhamnose + NADPH + H+ (R02777, EC 1.1.1.133). Catalysed by dTDP-4-dehydrorhamnose reductase: rfbD (LQK89_10720).

## UDP-Glc biosynthesis, Glc => UDP-Glc (module M00549, complete in this genome)
1) alpha-D-Glucose => alpha-D-Glucose 6-phosphate. Reaction R01786 or R02189.
2) alpha-D-Glucose 6-phosphate => D-Glucose 1-phosphate. D-Glucose 1-phosphate <=> alpha-D-Glucose 6-phosphate (R00959, EC 5.4.2.2). Catalysed by phosphoglucomutase: pgm (LQK89_03320).
3) D-Glucose 1-phosphate => UDP-glucose. UTP + D-Glucose 1-phosphate <=> Diphosphate + UDP-glucose (R00289, EC 2.7.7.9). Catalysed by UTP--glucose-1-phosphate uridylyltransferase: galU (LQK89_14345).

## UDP-Gal biosynthesis, Gal => UDP-Gal (module M00554, complete in this genome)
1) alpha-D-Galactose => alpha-D-Galactose 1-phosphate. ATP + alpha-D-Galactose <=> ADP + alpha-D-Galactose 1-phosphate (R01092, EC 2.7.1.6). Catalysed by galactokinase: galK (LQK89_14955).
2) alpha-D-Galactose 1-phosphate => UDP-alpha-D-galactose. UDP-glucose + alpha-D-Galactose 1-phosphate <=> D-Glucose 1-phosphate + UDP-alpha-D-galactose (R00955, EC 2.7.7.12). Catalysed by UDPglucose--hexose-1-phosphate uridylyltransferase: galT (LQK89_14950).

## GDP-L-Fuc biosynthesis, GDP-Man => GDP-L-Fuc (module M01016, complete in this genome)
1) GDP-mannose => GDP-4-dehydro-6-deoxy-D-mannose. GDP-mannose <=> GDP-4-dehydro-6-deoxy-D-mannose + H2O (R00888, EC 4.2.1.47). Catalysed by GDPmannose 4,6-dehydratase: gmd (LQK89_02430).
2) GDP-4-dehydro-6-deoxy-D-mannose => GDP-L-fucose. GDP-L-fucose + NADP+ <=> GDP-4-dehydro-6-deoxy-D-mannose + NADPH + H+ (R05692, EC 1.1.1.271). Catalysed by GDP-L-fucose synthase: LQK89_02435.

## GDP-Man biosynthesis, Fru-6P => GDP-Man (module M01000, complete in this genome)
1) D-Fructose 6-phosphate <=> D-Mannose 6-phosphate. D-Mannose 6-phosphate <=> D-Fructose 6-phosphate (R00772, EC 5.3.1.8). Catalysed by mannose-6-phosphate isomerase: manA (LQK89_10600).
2) D-Mannose 6-phosphate => D-Mannose 1-phosphate. Reaction R01818.
3) D-Mannose 1-phosphate => GDP-mannose. GTP + D-Mannose 1-phosphate <=> Diphosphate + GDP-mannose (R00885, EC 2.7.7.13). Catalysed by mannose-1-phosphate guanylyltransferase: LQK89_10915.

## Further reactions
* D-glycero-beta-D-manno-Heptose 7-phosphate => D-glycero-beta-D-manno-Heptose 1,7-bisphosphate. ATP + D-glycero-beta-D-manno-Heptose 7-phosphate <=> ADP + D-glycero-beta-D-manno-Heptose 1,7-bisphosphate (R05646, EC 2.7.1.167). Catalysed by D-beta-D-heptose 7-phosphate kinase / D-beta-D-heptose 1-phosphate adenosyltransferase: rfaE2 (LQK89_08240), LQK89_08260.
* D-glycero-beta-D-manno-Heptose 1-phosphate => ADP-D-glycero-beta-D-manno-heptose. ATP + D-glycero-beta-D-manno-Heptose 1-phosphate <=> Diphosphate + ADP-D-glycero-beta-D-manno-heptose (R05644, EC 2.7.7.70). Catalysed by D-beta-D-heptose 7-phosphate kinase / D-beta-D-heptose 1-phosphate adenosyltransferase: rfaE2, LQK89_08260.
* UDP-N-acetyl-alpha-D-glucosamine <=> UDP-N-acetyl-D-mannosamine (R00420, EC 5.1.3.14). Catalysed by UDP-N-acetylglucosamine 2-epimerase (non-hydrolysing): wecB (LQK89_00705), wecB (LQK89_02065).
* UDP-glucose <=> UDP-alpha-D-galactose (R00291, EC 5.1.3.2). Catalysed by UDP-glucose 4-epimerase: galE (LQK89_10595).
* alpha-D-Glucose 6-phosphate <=> D-Fructose 6-phosphate (R13199, EC 5.3.1.9). Catalysed by glucose-6-phosphate isomerase: pgi (LQK89_13395).

## Modules complete in this genome
* UDP-Glc biosynthesis, Glc => UDP-Glc (M00549)
* UDP-Gal biosynthesis, Gal => UDP-Gal (M00554)
* dTDP-L-Rha biosynthesis, Glc-1P => dTDP-L-Rha (M00793)
* UDP-GlcNAc biosynthesis, prokaryotes, Fru-6P => UDP-GlcNAc (M00909)
* UDP-MurNAc biosynthesis, Fru-6P => UDP-MurNAc (M00995)
* GDP-L-Fuc biosynthesis, GDP-Man => GDP-L-Fuc (M01016)
* GDP-Man biosynthesis, Fru-6P => GDP-Man (M01000)
